Prochlorococcus_marinus_subsp._pastoris_str._CCMP1986_SEED_model (yw595/SEED): Glycolysis / Gluconeogenesis
Organism: Prochlorococcus marinus subsp. pastoris str. CCMP1986
13 reactions and 15 genes.
The model file names no subsystems; reactions are grouped by the subsystem or pathway that their identifiers have in BiGG, VMH, KEGG or MetaCyc, so a group may be only a fragment of its pathway.

- 2-Phospho-D-glycerate <=> H2O + Phosphoenolpyruvate in the cytosol. 2-Phospho-D-glycerate hydro-lyase (EC 4.2.1.11), encoded by peg.208.
- ATP + CoA + Acetate + H+ <=> PPi + AMP + Acetyl-CoA in the cytosol. Acetate:CoA ligase (AMP-forming) (EC 6.2.1.1), encoded by peg.616.
- Acetyl-CoA + Dihydrolipoamide <=> CoA + S-Acetyldihydrolipoamide in the cytosol. acetyl-CoA:enzyme N6-(dihydrolipoyl)lysine S-acetyltransferase (EC 2.3.1.12), encoded by peg.402.
- Lipoamide + 2-Hydroxyethyl-ThPP <=> TPP + S-Acetyldihydrolipoamide in the cytosol. 2-(alpha-Hydroxyethyl)thiamine diphosphate:lipoamide (EC 1.2.4.1), encoded by (peg.927 and peg.1225) or (peg.927 and peg.1284).
- Pyruvate + TPP + H+ => CO2 + 2-Hydroxyethyl-ThPP in the cytosol. pyruvate:thiamin diphosphate acetaldehydetransferase (EC 1.2.4.1), encoded by (peg.927 and peg.1225) or (peg.927 and peg.1284) or (peg.523 and peg.1150).
- ATP + beta-D-Glucose <=> ADP + beta-D-Glucose 6-phosphate in the cytosol. ATP:D-glucose 6-phosphotransferase (EC 2.7.1.1), encoded by peg.593.
- beta-D-Glucose 6-phosphate <=> D-fructose-6-phosphate in the cytosol. beta-D-Glucose 6-phosphate ketol-isomerase (EC 5.3.1.9), encoded by peg.887.
- D-glucose-6-phosphate <=> beta-D-Glucose 6-phosphate in the cytosol. alpha-D-Glucose 6-phosphate ketol-isomerase (EC 5.1.3.15), encoded by peg.887.
- Glucose-1-phosphate <=> D-glucose-6-phosphate in the cytosol. alpha-D-Glucose 1-phosphate 1,6-phosphomutase (EC 5.4.2.5), encoded by peg.76.
- ATP + H+ + 3-Phosphoglycerate <=> ADP + 1,3-Bisphospho-D-glycerate in the cytosol. ATP:3-phospho-D-glycerate 1-phosphotransferase (EC 2.7.2.3), encoded by peg.195.
- NAD + Phosphate + Glyceraldehyde3-phosphate <=> NADH + 1,3-Bisphospho-D-glycerate in the cytosol. D-Glyceraldehyde-3-phosphate:NAD+ oxidoreductase(phosphorylating) (EC 1.2.1.13), encoded by peg.710.
- NADPH + 1,3-Bisphospho-D-glycerate => NADP + Phosphate + Glyceraldehyde3-phosphate in the cytosol. D-Glyceraldehyde-3-phosphate:NADP+ oxidoreductase(phosphorylating) (EC 1.2.1.12), encoded by peg.23.
- Glyceraldehyde3-phosphate <=> Glycerone-phosphate in the cytosol. D-Glyceraldehyde-3-phosphate ketol-isomerase (EC 5.3.1.1), encoded by peg.826.

Genes: peg.927, peg.1225, peg.1284, peg.523, peg.1150, peg.710, peg.208, peg.887, peg.616, peg.23, peg.593, peg.76, peg.195, peg.826, peg.402